Anaplerotic Reactions in an organism or community that the file does not name
Subsystem of E. coli iJR904 (bioasp/meneco-pp), a genome-scale metabolic model of an organism or community that the file does not name. It holds 6 reactions.
The model file names no subsystems; reactions are grouped by the subsystem or pathway that their identifiers have in BiGG, VMH, KEGG or MetaCyc, so a group may be only a fragment of its pathway.

- Isocitrate => Succinate + Glyoxylate in the cytosol. Isocitrate lyase (EC 4.1.3.1), no gene assigned.
- Acetyl-CoA + Glyoxylate + H2O => H+ + mal-L + CoA in the cytosol. Malate synthase (EC 2.3.3.9), no gene assigned.
- mal-L + NAD+ => Pyruvate + CO2 + NADH in the cytosol. Malic enzyme (NAD) (EC 1.1.1.38, 1.1.1.39), no gene assigned.
- mal-L + NADP+ => Pyruvate + CO2 + NADPH in the cytosol. Malic enzyme (NADP) (EC 1.1.1.40), no gene assigned.
- CO2 + H2O + Phosphoenolpyruvate => H+ + Phosphate + Oxaloacetate in the cytosol. Phosphoenolpyruvate carboxylase (EC 4.1.1.31), no gene assigned.
- ATP C10H12N5O13P3 + Oxaloacetate => CO2 + ADP C10H12N5O10P2 + Phosphoenolpyruvate in the cytosol. Phosphoenolpyruvate carboxykinase (EC 4.1.1.49), no gene assigned.